One subsystem of NT5052 (franciscozorrilla/melanie_screen_GEMs), a genome-scale metabolic model of an organism or community that the file does not name: 3 reactions and 1 gene.
The model file names no subsystems; reactions are grouped by the subsystem or pathway that their identifiers have in BiGG, VMH, KEGG or MetaCyc, so a group may be only a fragment of its pathway.

1. FMNH2 dependent monooxygenase
   Reduced FMN + O2 + Taurine → Aminoacetaldehyde + FMN + H+ + H2O + Sulfite  (cytosol)

2. Sulfite reductase (NADPH2), EC 1.8.1.2
   5 H+ + 3 Nicotinamide adenine dinucleotide phosphate - reduced + Sulfite → 3 H2O + Hydrogen sulfide + 3 Nicotinamide adenine dinucleotide phosphate  (cytosol)
   Genes: NZ_JADNLF010000012_1_57

3. Thiosulfate Reductase, EC 2.8.1.3
   2 Reduced glutathione + Thiosulfate ⇌ Oxidized glutathione + Hydrogen sulfide + Sulfite  (cytosol)

Subsystem: Sulfur metabolism